Amino acids and related molecules in an organism or community that the file does not name
Subsystem of SRR9206360.asm1 (Gibbons-Lab/2021_microbiome_course_data), a genome-scale metabolic model of an organism or community that the file does not name. It holds 18 reactions and 14 genes.
The model file names no subsystems; reactions are grouped by the subsystem or pathway that their identifiers have in BiGG, VMH, KEGG or MetaCyc, so a group may be only a fragment of its pathway.

- Acetyl-CoA + H2O + 2,3,4,5-Tetrahydrodipicolinate ⇌ N Acetyl L 2 amino 6 oxopimelate + CoA in the cytosol. Tetrahydrodipicolinate acetyltransferase (EC 2.3.1.-, 2.3.1.89), encoded by k141_40_129 or k141_75_75. Rhea 13085, 13086; KEGG R04364; MetaNetX MNXR95864.
- N Acetyl L 2 amino 6 oxopimelate + L-Glutamate → N6 Acetyl LL 2 6 diaminopimelate + 2-Oxoglutarate in the cytosol. Acetyl L L diaminopimelate aminotransferase, encoded by k141_60_6. MetaNetX MNXR95903.
- N6 Acetyl LL 2 6 diaminopimelate + H2O ⇌ LL-2,6-Diaminoheptanedioate + Acetate in the cytosol. N6 acetyl LL 2 6 diaminoheptanedioate amidohydrolase, no gene assigned. MetaNetX MNXR95477.
- L-Glutamate + 3-(Imidazol-4-yl)-2-oxopropyl phosphate ⇌ 2-Oxoglutarate + L-Histidinol phosphate in the cytosol. Histidinol phosphate transaminase (EC 2.6.1.9), encoded by k141_79_30. Rhea 23744, 23745; KEGG R03243; MetaNetX MNXR95852.
- (R)-2,3-Dihydroxy-3-methylpentanoate → R 2 Oxo 3 methylpentanoate + H2O in the cytosol. Dihydroxy acid dehydratase  2 3 dihydroxy 3 methylpentanoate, encoded by k141_24_144. MetaNetX MNXR97360.
- H2O + L-Isoleucine + NAD+ ⇌ R 2 Oxo 3 methylpentanoate + H+ + NADH + Ammonium in the cytosol. Isoleucine dehydrogenase (EC 1.4.1.20, 1.4.1.9), no gene assigned. MetaNetX MNXR100816.
- L-Glutamine + 5-[(5-phospho-1-deoxyribulos-1-ylamino)methylideneamino]-1-(5-phosphoribosyl)imidazole-4-carboxamide → 5-Amino-1-(5-Phospho-D-ribosyl)imidazole-4-carboxamide + D-erythro-1-(Imidazol-4-yl)glycerol 3-phosphate + L-Glutamate + H+ in the cytosol. Imidazole glycerol 3 phosphate synthase (EC 2.4.2.-, 4.1.3.-), encoded by k141_40_23 or (k141_40_23 and k141_40_25). Rhea 24793, 24794; KEGG R04558; MetaNetX MNXR100811.
- D-erythro-1-(Imidazol-4-yl)glycerol 3-phosphate → H2O + 3-(Imidazol-4-yl)-2-oxopropyl phosphate in the cytosol. Imidazoleglycerol phosphate dehydratase (EC 4.2.1.19), encoded by k141_79_31. Rhea 11040, 11041; KEGG R03457; MetaNetX MNXR100813.
- 4-Imidazolone-5-propanoate + H2O → N-Formimidoyl-L-glutamate in the cytosol. Imidazolonepropionase (EC 3.5.2.7), encoded by k141_21_68. Rhea 23660, 23661; KEGG R02288; MetaNetX MNXR100896.
- L Methionine S oxide + Reduced thioredoxin → H2O + L-Methionine + Oxidized thioredoxin in the cytosol. L methionine S oxide reductase  trdrd (EC 1.8.4.13, 1.8.4.14), encoded by k141_62_42. KEGG R02025; MetaNetX MNXR101484.
- Hydrogen peroxide + L-Methionine → H2O + L methionine R oxide in the cytosol. L methionine R oxide  H2O2, encoded by k141_62_42. MetaNetX MNXR101486.
- L methionine R oxide + Reduced thioredoxin → H2O + L-Methionine + Oxidized thioredoxin in the cytosol. L methionine R oxide reductase  trdrd, encoded by k141_62_42. MetaNetX MNXR101485.
- H2O + 1-(5-Phosphoribosyl)-AMP → 1-(5-Phosphoribosyl)-5-[(5-phosphoribosylamino)methylideneamino]imidazole-4-carboxamide in the cytosol. Phosphoribosyl AMP cyclohydrolase (EC 3.5.4.19), encoded by k141_40_22. Rhea 20049, 20050; KEGG R04037; MetaNetX MNXR103154.
- H2O + S-Ribosyl-L-homocysteine → L-Homocysteine + D-Ribose in the cytosol. 5 deoxyribos 5 ylhomocysteinase (EC 4.4.1.21), no gene assigned. MetaNetX MNXR104027.
- L-Cysteate + H+ → CO2 + Taurine in the cytosol. Sulfinoalanine decarboxylase (EC 4.1.1.15, 4.1.1.29), no gene assigned. Rhea 25221, 25222; KEGG R01682; MetaNetX MNXR101032.
- Methanethiol + O-Succinyl-L-homoserine → H+ + L-Methionine + Succinate in the cytosol. O succinylhomoserine lyase  methanethiol (EC 4.2.99.9), encoded by k141_99_4. MetaNetX MNXR104383.
- L-Cysteine + H2O → Hydrogen sulfide + Ammonium + Pyruvate in the cytosol. Tryptophanase  L cysteine (EC 4.4.1.1, 4.4.1.28, 4.4.1.8), encoded by k141_83_15. Rhea 24931, 24932; KEGG R00782; MetaNetX MNXR96994.
- 2-keto-4-methylthiobutyrate + L-Aspartate → L-Methionine + Oxaloacetate in the cytosol. 2 keto 4 methylthiobutyrate transamination, encoded by k141_29_211. MetaNetX MNXR105129.

Genes: k141_40_129, k141_75_75, k141_60_6, k141_24_144, k141_79_30, k141_40_23, k141_40_25, k141_79_31, k141_21_68, k141_62_42, k141_40_22, k141_99_4, k141_83_15, k141_29_211